SRR9222194.asm1 (Gibbons-Lab/2021_microbiome_course_data): Nucleotides
Organism: an organism or community that the file does not name
7 reactions and 6 genes.
The model file names no subsystems; reactions are grouped by the subsystem or pathway that their identifiers have in BiGG, VMH, KEGG or MetaCyc, so a group may be only a fragment of its pathway.

1. Adenylate kinase (d form) (ADKd)
   DAMP + DATP <-> 2 DADP  (cytosol)
   Genes: k141_456_106

2. ADPglucose diphosphatase (ADPGLC), EC 3.6.1.13, 3.6.1.21, 3.6.1.9
   ADPglucose + H2O -> AMP + D-Glucose 1-phosphate + 2 H+  (cytosol)

3. 3'-Phospho-5'-adenylyl sulfate 3'-phosphohydrolase (BPNT2), EC 3.1.3.7
   H2O + 3'-Phosphoadenylyl sulfate -> Adenosine 5'-phosphosulfate + Phosphate  (cytosol)
   Genes: k141_650_46

4. Adenylate kinase (CPK1)
   CMP + CTP <-> 2 CDP  (cytosol)
   Genes: k141_456_106

5. Adenylate kinase (CYTK2_1)
   CTP + DCMP <-> CDP + DCDP  (cytosol)
   Genes: k141_456_106

6. Nucleoside-diphosphatase (dUDP) (NDP8), EC 3.6.1.23
   DUDP + H2O -> DUMP + H+ + Phosphate  (cytosol)
   Genes: k141_822_91

7. Sulfate adenylyltransferase (SADT), EC 2.7.7.4
   ATP + H+ + Sulfate -> Adenosine 5'-phosphosulfate + Diphosphate  (cytosol)
   Genes: k141_650_44 or (k141_650_42 and k141_650_43)

Genes: k141_456_106, k141_650_46, k141_822_91, k141_650_44, k141_650_42, k141_650_43